TCA cycle II (plants and fungi) in Neurospora crassa OR74A
Subsystem of iJDZ836 (ModelSEED/ModelSEEDDatabase), a genome-scale metabolic model of Neurospora crassa OR74A. It holds 3 reactions and 8 genes.

1. ISOCITRATE-DEHYDROGENASE-NAD+-RXN, EC 1.1.1.41
   D-threo-isocitrate + NAD+ => 2-oxoglutarate + CO2 + NADH  (mitochondrial lumen)
   Genes: tca-6 [NCU00775.5] and tca-4 [NCU07697.5]

2. 2OXOGLUTARATEDEH-RXN
   2-oxoglutarate + NAD+ + CoA => succinyl-CoA + CO2 + NADH  (mitochondrial lumen)
   Genes: NCU02407 [NCU02407.5] and NCU02438 [NCU02438.5] and tca-7 [NCU05425.5]

3. SUCCCOASYN-RXN, EC 6.2.1.5
   succinyl-CoA + ADP + phosphate => succinate + ATP + CoA  (mitochondrial lumen)
   Genes: (tca-8 [NCU01227.5] and tca-9 [NCU08471.5]) or NCU09810 [NCU09810.5]

Genes: tca-6, tca-4, tca-8, tca-9, NCU09810, NCU02407, NCU02438, tca-7